Dialister invisus DSM 15470 (cgj-tang/MAMBO_MCMC_run): Threonine and Lysine Metabolism
Organism: Dialister invisus DSM 15470
6 reactions and 6 genes.
The model file names no subsystems; reactions are grouped by the subsystem or pathway that their identifiers have in BiGG, VMH, KEGG or MetaCyc, so a group may be only a fragment of its pathway.

1. diaminopimelate epimerase (DAPE), EC 5.1.1.7
   LL-2,6-Diaminoheptanedioate <-> meso-2,6-Diaminoheptanedioate  (cytosol)
   Genes: g.2571.peg.1238 [g120]

2. diaminopimelate decarboxylase (DAPDC), EC 4.1.1.20
   meso-2,6-Diaminoheptanedioate + proton -> carbon dioxide + L-lysinium(1+)  (cytosol)
   Genes: g.2571.peg.1479 [g119]

3. homoserine dehydrogenase (NADPH) (HSDy), EC 1.1.1.3
   L-homoserine + Nicotinamide adenine dinucleotide phosphate <-> L-Aspartate 4-semialdehyde + proton + Nicotinamide adenine dinucleotide phosphate - reduced  (cytosol)
   Genes: 592028.3.peg.84 [g219]

4. aspartate-semialdehyde dehydrogenase (ASAD), EC 1.2.1.11
   L-Aspartate 4-semialdehyde + Nicotinamide adenine dinucleotide phosphate + hydrogenphosphate <-> 4-Phospho-L-aspartate + proton + Nicotinamide adenine dinucleotide phosphate - reduced  (cytosol)
   Genes: 592028.3.peg.210 [g64]

5. homoserine kinase (HSK), EC 2.7.1.39
   ATP + L-homoserine -> ADP + proton + O-phosphonato-L-homoserine(2-)  (cytosol)
   Genes: 592028.3.peg.85 [g220]

6. threonine synthase (THRS), EC 4.2.3.1
   Water + O-phosphonato-L-homoserine(2-) -> hydrogenphosphate + L-threonine  (cytosol)
   Genes: 592028.3.peg.11 [g353]